One subsystem of AGORA2 Escherichia coli PA14, a genome-scale metabolic model of Escherichia coli PA14, version 2.01: 23 reactions and 17 genes.

1. Carbamoyl-Phosphate Synthase (Glutamine-Hydrolysing), EC 6.3.5.5
   2 ATP + L-glutamine + Water + Bicarbonate => 2 ADP + Carbamoyl phosphate + L-glutamate + 2 proton + hydrogenphosphate  (cytosol)
   Genes: 1005495.3.179_4.peg or 1005495.3.180_1.peg

2. aspartate carbamoyltransferase, EC 2.1.3.2
   L-aspartate + Carbamoyl phosphate => N-Carbamoyl-L-aspartate + proton + hydrogenphosphate  (cytosol)
   Genes: 1005495.3.5194_5.peg

3. Dihydroorotase, EC 3.5.2.3
   (S)-dihydroorotate + Water <=> N-Carbamoyl-L-aspartate + proton  (cytosol)
   Genes: 1005495.3.1506_6.peg

4. CTP Synthase (Glutamine), EC 6.3.4.2
   ATP + L-glutamine + Water + UTP => ADP + CTP + L-glutamate + 2 proton + hydrogenphosphate  (cytosol)
   Genes: 1005495.3.3618_19.peg

5. dihydoorotic acid dehydrogenase (quinone8), EC 1.3.5.2
   (S)-dihydroorotate + Ubiquinone-8 => Orotate + Ubiquinol-8  (cytosol)
   Genes: 1005495.3.1193_12.peg

6. Orotidine-5-phosphate pyrophosphate phosphoribosyltransferase, EC 2.4.2.10
   Orotate + 5-Phospho-alpha-D-ribose 1-diphosphate => Orotidine 5-phosphate + Diphosphate  (cytosol)
   Genes: 1005495.3.4535_13.peg

7. Orotidine-5-Phosphate Decarboxylase, EC 4.1.1.23
   proton + Orotidine 5-phosphate => Carbon dioxide + UMP  (cytosol)
   Genes: 1005495.3.1878_14.peg

8. dihydroorotic acid (menaquinone-8), EC 1.3.5.2
   (S)-dihydroorotate + Menaquinone 8 => Menaquinol 8 + Orotate  (cytosol)
   Genes: 1005495.3.1193_12.peg

9. Uridine Kinase (ATP:Uridine), EC 2.7.1.213, 2.7.1.48
   ATP + Uridine => ADP + proton + UMP  (cytosol)
   Genes: ECPA14_RS15900

10. cytidine kinase (dCTP:Cytidine), EC 2.7.1.48
   Cytidine + dCTP => CMP + dCDP + proton  (cytosol)
   Genes: ECPA14_RS15900

11. cytidine kinase (dUTP:Cytidine), EC 2.7.1.48
   Cytidine + dUTP => CMP + dUDP + proton  (cytosol)
   Genes: ECPA14_RS15900

12. cytidine kinase (dATP:Cytidine), EC 2.7.1.48
   Cytidine + dATP => CMP + dADP + proton  (cytosol)
   Genes: ECPA14_RS15900

13. cytidine kinase (dGTP:Cytidine), EC 2.7.1.48
   Cytidine + dGTP => CMP + dGDP + proton  (cytosol)
   Genes: ECPA14_RS15900

14. cytidine kinase (dTTP:Cytidine), EC 2.7.1.48
   Cytidine + dTTP => CMP + dTDP + proton  (cytosol)
   Genes: ECPA14_RS15900

15. uridine kinase (GTP:Uridine), EC 2.7.1.48
   GTP + Uridine => GDP + proton + UMP  (cytosol)
   Genes: ECPA14_RS15900

16. uridine kinase (ITP:Uridine), EC 2.7.1.48
   ITP(3-) + Uridine => proton + IDP(3-) + UMP  (cytosol)
   Genes: ECPA14_RS15900

17. uridine kinase (UTP:Uridine), EC 2.7.1.48
   Uridine + UTP => proton + UDP + UMP  (cytosol)
   Genes: ECPA14_RS15900

18. uridine kinase (dCTP:Uridine), EC 2.7.1.48
   dCTP + Uridine => dCDP + proton + UMP  (cytosol)
   Genes: ECPA14_RS15900

19. uridine kinase (dUTP:Uridine), EC 2.7.1.48
   dUTP + Uridine => dUDP + proton + UMP  (cytosol)
   Genes: ECPA14_RS15900

20. uridine kinase (dATP:Uridine), EC 2.7.1.48
   dATP + Uridine => dADP + proton + UMP  (cytosol)
   Genes: ECPA14_RS15900

21. uridine kinase (dGTP:Uridine), EC 2.7.1.48
   dGTP + Uridine => dGDP + proton + UMP  (cytosol)
   Genes: ECPA14_RS15900

22. uridine kinase (dTTP:Uridine), EC 2.7.1.48
   dTTP + Uridine => dTDP + proton + UMP  (cytosol)
   Genes: ECPA14_RS15900

23. yUMP synthetase, EC 4.2.1.70
   alpha-D-Ribose 5-phosphate + uracil <=> Water + Pseudouridine 5-phosphate  (cytosol)
   Genes: (ECPA14_RS17690 and ECPA14_RS22480) or (ECPA14_RS08485 and ECPA14_RS09295 and ECPA14_RS19390 and ECPA14_RS10680 and ECPA14_RS17030 and ECPA14_RS01235)

Subsystem: Pyrimidine synthesis